Glycine, serine, alanine, and threonine metabolism in Bacteroides clarus YIT 12056
Subsystem of AGORA 1.03 Bacteroides clarus YIT 12056, a genome-scale metabolic model of Bacteroides clarus YIT 12056. It holds 20 reactions and 23 genes.

1. aspartate kinase, irreversible
   L-aspartate(1-) + ATP => 4-Phospho-L-aspartate + ADP  (cytosol)
   Genes: 762984.3.peg.1355 or 762984.3.peg.2081 or 762984.3.peg.2620

2. aspartate-semialdehyde dehydrogenase, EC 1.2.1.11
   L-Aspartate 4-semialdehyde + Nicotinamide adenine dinucleotide phosphate + hydrogenphosphate <=> 4-Phospho-L-aspartate + proton + Nicotinamide adenine dinucleotide phosphate - reduced  (cytosol)
   Genes: 762984.3.peg.1563

3. Choline sulfate sulfohydrolase, EC 3.1.6.6
   Choline sulfate + Water => Choline + proton + sulfate  (cytosol)
   Genes: g.3280.peg.2923 or g.3280.peg.942

4. glycerate dehydrogenase
   proton + 3-hydroxypyruvate + Nicotinamide adenine dinucleotide - reduced <=> D-glycerate + Nicotinamide adenine dinucleotide  (cytosol)
   Genes: g.3280.peg.3051

5. homoserine dehydrogenase (NADH)
   L-homoserine + Nicotinamide adenine dinucleotide <=> L-Aspartate 4-semialdehyde + proton + Nicotinamide adenine dinucleotide - reduced  (cytosol)
   Genes: 762984.3.peg.2620

6. homoserine dehydrogenase (NADPH), EC 1.1.1.3
   L-homoserine + Nicotinamide adenine dinucleotide phosphate <=> L-Aspartate 4-semialdehyde + proton + Nicotinamide adenine dinucleotide phosphate - reduced  (cytosol)
   Genes: 762984.3.peg.2620

7. homoserine kinase, EC 2.7.1.39
   ATP + L-homoserine => ADP + proton + O-phosphonato-L-homoserine(2-)  (cytosol)
   Genes: 762984.3.peg.2621

8. Threonine Synthase, EC 4.2.3.1
   Water + O-phosphonato-L-homoserine(2-) => hydrogenphosphate + L-threonine  (cytosol)
   Genes: 762984.3.peg.2622

9. Threonine aldolase
   L-threonine => acetaldehyde + Glycine  (cytosol)
   Genes: 762984.3.peg.1012 or 762984.3.peg.1013

10. 5-aminolevulinate synthase
   Glycine + proton + Succinyl-CoA => 5-Amino-4-oxopentanoate + carbon dioxide + Coenzyme A  (cytosol)

11. glycine-cleavage complex, EC 1.4.4.2
   Glycine + proton + Lipoylprotein => S-Aminomethyldihydrolipoylprotein + carbon dioxide  (cytosol)
   Genes: g.3280.peg.3004

12. glycine cleavage complex, EC 2.1.2.10
   S-Aminomethyldihydrolipoylprotein + 5,6,7,8-Tetrahydrofolate => Dihydrolipolprotein + 5,10-Methylenetetrahydrofolate + Ammonium  (cytosol)
   Genes: (g.3280.peg.87 and g.3280.peg.1375) or g.3280.peg.2284

13. glycine-cleavage complex, EC 1.8.1.4
   Dihydrolipolprotein + Nicotinamide adenine dinucleotide => proton + Lipoylprotein + Nicotinamide adenine dinucleotide - reduced  (cytosol)
   Genes: g.3280.peg.776 or (g.3280.peg.1375 and g.3280.peg.3004) or (unknown gene and g.3280.peg.1375 and unknown gene)

14. Glycine Hydroxymethyltransferase, Reversible, EC 2.1.2.1
   L-serine + 5,6,7,8-Tetrahydrofolate <=> Glycine + Water + 5,10-Methylenetetrahydrofolate  (cytosol)
   Genes: 762984.3.peg.780

15. glycine C-acetyltransferase, EC 2.3.1.29, 2.3.1.37
   Acetyl-CoA + Glycine <=> L-2-amino-3-oxobutanoic acid + Coenzyme A  (cytosol)
   Genes: 762984.3.peg.1399

16. L-threonine dehydrogenase, EC 1.1.1.103
   Nicotinamide adenine dinucleotide + L-threonine => L-2-amino-3-oxobutanoic acid + proton + Nicotinamide adenine dinucleotide - reduced  (cytosol)
   Genes: 762984.3.peg.1401

17. L-Threonine Deaminase, EC 4.3.1.19
   L-threonine => 2-Oxobutanoate + Ammonium  (cytosol)

18. 3-Phospho-D-glycerateNAD+ 2-oxidoreductase
   3-Phospho-D-glycerate + Nicotinamide adenine dinucleotide <=> 3-phosphonatooxypyruvate(3-) + proton + Nicotinamide adenine dinucleotide - reduced  (cytosol)
   Genes: 762984.3.peg.1810 or 762984.3.peg.950

19. Phosphoserine Transaminase, EC 2.6.1.52
   3-phosphonatooxypyruvate(3-) + L-glutamate(1-) => 2-Oxoglutarate + O-Phospho-L-serine  (cytosol)
   Genes: 762984.3.peg.951

20. Phosphoserine Phosphatase (L-Serine), EC 3.1.3.3
   Water + O-Phospho-L-serine => hydrogenphosphate + L-serine  (cytosol)
   Genes: 762984.3.peg.702

Genes: 762984.3.peg.1563, 762984.3.peg.1355, 762984.3.peg.2081, 762984.3.peg.2620, g.3280.peg.2923, g.3280.peg.942, g.3280.peg.3004, g.3280.peg.87, g.3280.peg.1375, g.3280.peg.2284, g.3280.peg.776, 762984.3.peg.780, 762984.3.peg.1399, g.3280.peg.3051, 762984.3.peg.2621, 762984.3.peg.1810, 762984.3.peg.950, 762984.3.peg.951, 762984.3.peg.702, 762984.3.peg.1012, 762984.3.peg.1013, 762984.3.peg.1401, 762984.3.peg.2622